Protein degradation in Homo sapiens (part 1 of 2)
Subsystem of ecModel_batch (SysBioChalmers/EnzymeConstrained_humanModels), a genome-scale metabolic model of Homo sapiens. It holds 70 reactions and 14 genes.

reaction | equation | compartment | EC | gene rule | PMID
HMR_5267 | 43 ATP + 43 H2O + mitoApo-[ACP] -> 43 ADP + 3 alanine + arginine + asparagine + 13 aspartate + cysteine + 9 glutamate + 3 glutamine + 3 glycine + histidine + 8 isoleucine + 10 leucine + 7 lysine + 5 methionine + 3 phenylalanine + 43 Pi + 5 proline + 3 serine + threonine + 4 tyrosine + 6 valine | mitochondria | - | - | -
HMR_5283 | apoA1 + 133 ATP + 133 H2O -> 133 ADP + 23 alanine + 17 arginine + 5 asparagine + 16 aspartate + 30 glutamate + 19 glutamine + 11 glycine + 6 histidine + 41 leucine + 22 lysine + 4 methionine + 8 phenylalanine + 133 Pi + 10 proline + 16 serine + 12 threonine + 5 tryptophan + 7 tyrosine + 15 valine | cytosol | - | - | -
(arm) | antichymotrypsin + 211 ATP + 211 H2O -> pmet_HMR_5261 | lysosome | - | CTSA or LGMN or CTSZ or CTSH or CTSC or CTSD or CTSL or CTSK or CTSB or TPP1 or CTSF or CTSO | -
(No1) | 1.5632e-07 prot_P10619 [extracellular] + pmet_HMR_5261 [lysosome] -> 211 ADP [lysosome] + 34 alanine [lysosome] + 16 arginine [lysosome] + 19 asparagine [lysosome] + 25 aspartate [lysosome] + 3 cysteine [lysosome] + 29 glutamate [lysosome] + 17 glutamine [lysosome] + 16 glycine [lysosome] + 9 histidine [lysosome] + 20 isoleucine [lysosome] + 59 leucine [lysosome] + 26 lysine [lysosome] + 14 methionine [lysosome] + 25 phenylalanine [lysosome] + 211 Pi [lysosome] + 16 proline [lysosome] + 30 serine [lysosome] + 29 threonine [lysosome] + 3 tryptophan [lysosome] + 9 tyrosine [lysosome] + 24 valine [lysosome] | several | - | CTSA | -
(No2) | pmet_HMR_5261 [lysosome] + 6.0386e-06 prot_Q99538 [extracellular] -> 211 ADP [lysosome] + 34 alanine [lysosome] + 16 arginine [lysosome] + 19 asparagine [lysosome] + 25 aspartate [lysosome] + 3 cysteine [lysosome] + 29 glutamate [lysosome] + 17 glutamine [lysosome] + 16 glycine [lysosome] + 9 histidine [lysosome] + 20 isoleucine [lysosome] + 59 leucine [lysosome] + 26 lysine [lysosome] + 14 methionine [lysosome] + 25 phenylalanine [lysosome] + 211 Pi [lysosome] + 16 proline [lysosome] + 30 serine [lysosome] + 29 threonine [lysosome] + 3 tryptophan [lysosome] + 9 tyrosine [lysosome] + 24 valine [lysosome] | several | - | LGMN | -
(No3) | pmet_HMR_5261 [lysosome] + 4.5687e-05 prot_Q9UBR2 [extracellular] -> 211 ADP [lysosome] + 34 alanine [lysosome] + 16 arginine [lysosome] + 19 asparagine [lysosome] + 25 aspartate [lysosome] + 3 cysteine [lysosome] + 29 glutamate [lysosome] + 17 glutamine [lysosome] + 16 glycine [lysosome] + 9 histidine [lysosome] + 20 isoleucine [lysosome] + 59 leucine [lysosome] + 26 lysine [lysosome] + 14 methionine [lysosome] + 25 phenylalanine [lysosome] + 211 Pi [lysosome] + 16 proline [lysosome] + 30 serine [lysosome] + 29 threonine [lysosome] + 3 tryptophan [lysosome] + 9 tyrosine [lysosome] + 24 valine [lysosome] | several | - | CTSZ | -
(No4) | pmet_HMR_5261 [lysosome] + 0.00010979 prot_P09668 [extracellular] -> 211 ADP [lysosome] + 34 alanine [lysosome] + 16 arginine [lysosome] + 19 asparagine [lysosome] + 25 aspartate [lysosome] + 3 cysteine [lysosome] + 29 glutamate [lysosome] + 17 glutamine [lysosome] + 16 glycine [lysosome] + 9 histidine [lysosome] + 20 isoleucine [lysosome] + 59 leucine [lysosome] + 26 lysine [lysosome] + 14 methionine [lysosome] + 25 phenylalanine [lysosome] + 211 Pi [lysosome] + 16 proline [lysosome] + 30 serine [lysosome] + 29 threonine [lysosome] + 3 tryptophan [lysosome] + 9 tyrosine [lysosome] + 24 valine [lysosome] | several | - | CTSH | -
(No5) | pmet_HMR_5261 [lysosome] + 9.4805e-07 prot_P53634 [extracellular] -> 211 ADP [lysosome] + 34 alanine [lysosome] + 16 arginine [lysosome] + 19 asparagine [lysosome] + 25 aspartate [lysosome] + 3 cysteine [lysosome] + 29 glutamate [lysosome] + 17 glutamine [lysosome] + 16 glycine [lysosome] + 9 histidine [lysosome] + 20 isoleucine [lysosome] + 59 leucine [lysosome] + 26 lysine [lysosome] + 14 methionine [lysosome] + 25 phenylalanine [lysosome] + 211 Pi [lysosome] + 16 proline [lysosome] + 30 serine [lysosome] + 29 threonine [lysosome] + 3 tryptophan [lysosome] + 9 tyrosine [lysosome] + 24 valine [lysosome] | several | - | CTSC | -
(No6) | pmet_HMR_5261 [lysosome] + 8.8464e-06 prot_P07339 [extracellular] -> 211 ADP [lysosome] + 34 alanine [lysosome] + 16 arginine [lysosome] + 19 asparagine [lysosome] + 25 aspartate [lysosome] + 3 cysteine [lysosome] + 29 glutamate [lysosome] + 17 glutamine [lysosome] + 16 glycine [lysosome] + 9 histidine [lysosome] + 20 isoleucine [lysosome] + 59 leucine [lysosome] + 26 lysine [lysosome] + 14 methionine [lysosome] + 25 phenylalanine [lysosome] + 211 Pi [lysosome] + 16 proline [lysosome] + 30 serine [lysosome] + 29 threonine [lysosome] + 3 tryptophan [lysosome] + 9 tyrosine [lysosome] + 24 valine [lysosome] | several | - | CTSD | -
(No7) | pmet_HMR_5261 [lysosome] + 5.5556e-06 prot_P07711 [extracellular] -> 211 ADP [lysosome] + 34 alanine [lysosome] + 16 arginine [lysosome] + 19 asparagine [lysosome] + 25 aspartate [lysosome] + 3 cysteine [lysosome] + 29 glutamate [lysosome] + 17 glutamine [lysosome] + 16 glycine [lysosome] + 9 histidine [lysosome] + 20 isoleucine [lysosome] + 59 leucine [lysosome] + 26 lysine [lysosome] + 14 methionine [lysosome] + 25 phenylalanine [lysosome] + 211 Pi [lysosome] + 16 proline [lysosome] + 30 serine [lysosome] + 29 threonine [lysosome] + 3 tryptophan [lysosome] + 9 tyrosine [lysosome] + 24 valine [lysosome] | several | - | CTSL | -
(No8) | pmet_HMR_5261 [lysosome] + 3.0525e-06 prot_P43235 [extracellular] -> 211 ADP [lysosome] + 34 alanine [lysosome] + 16 arginine [lysosome] + 19 asparagine [lysosome] + 25 aspartate [lysosome] + 3 cysteine [lysosome] + 29 glutamate [lysosome] + 17 glutamine [lysosome] + 16 glycine [lysosome] + 9 histidine [lysosome] + 20 isoleucine [lysosome] + 59 leucine [lysosome] + 26 lysine [lysosome] + 14 methionine [lysosome] + 25 phenylalanine [lysosome] + 211 Pi [lysosome] + 16 proline [lysosome] + 30 serine [lysosome] + 29 threonine [lysosome] + 3 tryptophan [lysosome] + 9 tyrosine [lysosome] + 24 valine [lysosome] | several | - | CTSK | -
(No9) | pmet_HMR_5261 [lysosome] + 7.6313e-07 prot_P07858 [extracellular] -> 211 ADP [lysosome] + 34 alanine [lysosome] + 16 arginine [lysosome] + 19 asparagine [lysosome] + 25 aspartate [lysosome] + 3 cysteine [lysosome] + 29 glutamate [lysosome] + 17 glutamine [lysosome] + 16 glycine [lysosome] + 9 histidine [lysosome] + 20 isoleucine [lysosome] + 59 leucine [lysosome] + 26 lysine [lysosome] + 14 methionine [lysosome] + 25 phenylalanine [lysosome] + 211 Pi [lysosome] + 16 proline [lysosome] + 30 serine [lysosome] + 29 threonine [lysosome] + 3 tryptophan [lysosome] + 9 tyrosine [lysosome] + 24 valine [lysosome] | several | - | CTSB | -
(No10) | pmet_HMR_5261 [lysosome] + 6.6677e-06 prot_O14773 [extracellular] -> 211 ADP [lysosome] + 34 alanine [lysosome] + 16 arginine [lysosome] + 19 asparagine [lysosome] + 25 aspartate [lysosome] + 3 cysteine [lysosome] + 29 glutamate [lysosome] + 17 glutamine [lysosome] + 16 glycine [lysosome] + 9 histidine [lysosome] + 20 isoleucine [lysosome] + 59 leucine [lysosome] + 26 lysine [lysosome] + 14 methionine [lysosome] + 25 phenylalanine [lysosome] + 211 Pi [lysosome] + 16 proline [lysosome] + 30 serine [lysosome] + 29 threonine [lysosome] + 3 tryptophan [lysosome] + 9 tyrosine [lysosome] + 24 valine [lysosome] | several | - | TPP1 | -
(No11) | pmet_HMR_5261 [lysosome] + 9.5785e-05 prot_Q9UBX1 [extracellular] -> 211 ADP [lysosome] + 34 alanine [lysosome] + 16 arginine [lysosome] + 19 asparagine [lysosome] + 25 aspartate [lysosome] + 3 cysteine [lysosome] + 29 glutamate [lysosome] + 17 glutamine [lysosome] + 16 glycine [lysosome] + 9 histidine [lysosome] + 20 isoleucine [lysosome] + 59 leucine [lysosome] + 26 lysine [lysosome] + 14 methionine [lysosome] + 25 phenylalanine [lysosome] + 211 Pi [lysosome] + 16 proline [lysosome] + 30 serine [lysosome] + 29 threonine [lysosome] + 3 tryptophan [lysosome] + 9 tyrosine [lysosome] + 24 valine [lysosome] | several | - | CTSF | -
(No12) | pmet_HMR_5261 [lysosome] + 7.6313e-07 prot_P43234 [extracellular] -> 211 ADP [lysosome] + 34 alanine [lysosome] + 16 arginine [lysosome] + 19 asparagine [lysosome] + 25 aspartate [lysosome] + 3 cysteine [lysosome] + 29 glutamate [lysosome] + 17 glutamine [lysosome] + 16 glycine [lysosome] + 9 histidine [lysosome] + 20 isoleucine [lysosome] + 59 leucine [lysosome] + 26 lysine [lysosome] + 14 methionine [lysosome] + 25 phenylalanine [lysosome] + 211 Pi [lysosome] + 16 proline [lysosome] + 30 serine [lysosome] + 29 threonine [lysosome] + 3 tryptophan [lysosome] + 9 tyrosine [lysosome] + 24 valine [lysosome] | several | - | CTSO | -
(arm) | antitrypsin + 209 ATP + 209 H2O -> pmet_HMR_5263 | lysosome | - | CTSA or LGMN or CTSZ or CTSH or CTSC or CTSD or CTSL or CTSK or CTSB or TPP1 or CTSF or CTSO | -
(No1) | 1.5632e-07 prot_P10619 [extracellular] + pmet_HMR_5263 [lysosome] -> 209 ADP [lysosome] + 26 alanine [lysosome] + 7 arginine [lysosome] + 19 asparagine [lysosome] + 24 aspartate [lysosome] + 3 cysteine [lysosome] + 32 glutamate [lysosome] + 18 glutamine [lysosome] + 24 glycine [lysosome] + 13 histidine [lysosome] + 20 isoleucine [lysosome] + 51 leucine [lysosome] + 34 lysine [lysosome] + 10 methionine [lysosome] + 27 phenylalanine [lysosome] + 209 Pi [lysosome] + 19 proline [lysosome] + 25 serine [lysosome] + 30 threonine [lysosome] + 3 tryptophan [lysosome] + 6 tyrosine [lysosome] + 27 valine [lysosome] | several | - | CTSA | -
(No2) | 6.0386e-06 prot_Q99538 [extracellular] + pmet_HMR_5263 [lysosome] -> 209 ADP [lysosome] + 26 alanine [lysosome] + 7 arginine [lysosome] + 19 asparagine [lysosome] + 24 aspartate [lysosome] + 3 cysteine [lysosome] + 32 glutamate [lysosome] + 18 glutamine [lysosome] + 24 glycine [lysosome] + 13 histidine [lysosome] + 20 isoleucine [lysosome] + 51 leucine [lysosome] + 34 lysine [lysosome] + 10 methionine [lysosome] + 27 phenylalanine [lysosome] + 209 Pi [lysosome] + 19 proline [lysosome] + 25 serine [lysosome] + 30 threonine [lysosome] + 3 tryptophan [lysosome] + 6 tyrosine [lysosome] + 27 valine [lysosome] | several | - | LGMN | -
(No3) | 4.5687e-05 prot_Q9UBR2 [extracellular] + pmet_HMR_5263 [lysosome] -> 209 ADP [lysosome] + 26 alanine [lysosome] + 7 arginine [lysosome] + 19 asparagine [lysosome] + 24 aspartate [lysosome] + 3 cysteine [lysosome] + 32 glutamate [lysosome] + 18 glutamine [lysosome] + 24 glycine [lysosome] + 13 histidine [lysosome] + 20 isoleucine [lysosome] + 51 leucine [lysosome] + 34 lysine [lysosome] + 10 methionine [lysosome] + 27 phenylalanine [lysosome] + 209 Pi [lysosome] + 19 proline [lysosome] + 25 serine [lysosome] + 30 threonine [lysosome] + 3 tryptophan [lysosome] + 6 tyrosine [lysosome] + 27 valine [lysosome] | several | - | CTSZ | -
(No4) | 0.00010979 prot_P09668 [extracellular] + pmet_HMR_5263 [lysosome] -> 209 ADP [lysosome] + 26 alanine [lysosome] + 7 arginine [lysosome] + 19 asparagine [lysosome] + 24 aspartate [lysosome] + 3 cysteine [lysosome] + 32 glutamate [lysosome] + 18 glutamine [lysosome] + 24 glycine [lysosome] + 13 histidine [lysosome] + 20 isoleucine [lysosome] + 51 leucine [lysosome] + 34 lysine [lysosome] + 10 methionine [lysosome] + 27 phenylalanine [lysosome] + 209 Pi [lysosome] + 19 proline [lysosome] + 25 serine [lysosome] + 30 threonine [lysosome] + 3 tryptophan [lysosome] + 6 tyrosine [lysosome] + 27 valine [lysosome] | several | - | CTSH | -
(No5) | 9.4805e-07 prot_P53634 [extracellular] + pmet_HMR_5263 [lysosome] -> 209 ADP [lysosome] + 26 alanine [lysosome] + 7 arginine [lysosome] + 19 asparagine [lysosome] + 24 aspartate [lysosome] + 3 cysteine [lysosome] + 32 glutamate [lysosome] + 18 glutamine [lysosome] + 24 glycine [lysosome] + 13 histidine [lysosome] + 20 isoleucine [lysosome] + 51 leucine [lysosome] + 34 lysine [lysosome] + 10 methionine [lysosome] + 27 phenylalanine [lysosome] + 209 Pi [lysosome] + 19 proline [lysosome] + 25 serine [lysosome] + 30 threonine [lysosome] + 3 tryptophan [lysosome] + 6 tyrosine [lysosome] + 27 valine [lysosome] | several | - | CTSC | -
(No6) | 8.8464e-06 prot_P07339 [extracellular] + pmet_HMR_5263 [lysosome] -> 209 ADP [lysosome] + 26 alanine [lysosome] + 7 arginine [lysosome] + 19 asparagine [lysosome] + 24 aspartate [lysosome] + 3 cysteine [lysosome] + 32 glutamate [lysosome] + 18 glutamine [lysosome] + 24 glycine [lysosome] + 13 histidine [lysosome] + 20 isoleucine [lysosome] + 51 leucine [lysosome] + 34 lysine [lysosome] + 10 methionine [lysosome] + 27 phenylalanine [lysosome] + 209 Pi [lysosome] + 19 proline [lysosome] + 25 serine [lysosome] + 30 threonine [lysosome] + 3 tryptophan [lysosome] + 6 tyrosine [lysosome] + 27 valine [lysosome] | several | - | CTSD | -
(No7) | 5.5556e-06 prot_P07711 [extracellular] + pmet_HMR_5263 [lysosome] -> 209 ADP [lysosome] + 26 alanine [lysosome] + 7 arginine [lysosome] + 19 asparagine [lysosome] + 24 aspartate [lysosome] + 3 cysteine [lysosome] + 32 glutamate [lysosome] + 18 glutamine [lysosome] + 24 glycine [lysosome] + 13 histidine [lysosome] + 20 isoleucine [lysosome] + 51 leucine [lysosome] + 34 lysine [lysosome] + 10 methionine [lysosome] + 27 phenylalanine [lysosome] + 209 Pi [lysosome] + 19 proline [lysosome] + 25 serine [lysosome] + 30 threonine [lysosome] + 3 tryptophan [lysosome] + 6 tyrosine [lysosome] + 27 valine [lysosome] | several | - | CTSL | -
(No8) | 3.0525e-06 prot_P43235 [extracellular] + pmet_HMR_5263 [lysosome] -> 209 ADP [lysosome] + 26 alanine [lysosome] + 7 arginine [lysosome] + 19 asparagine [lysosome] + 24 aspartate [lysosome] + 3 cysteine [lysosome] + 32 glutamate [lysosome] + 18 glutamine [lysosome] + 24 glycine [lysosome] + 13 histidine [lysosome] + 20 isoleucine [lysosome] + 51 leucine [lysosome] + 34 lysine [lysosome] + 10 methionine [lysosome] + 27 phenylalanine [lysosome] + 209 Pi [lysosome] + 19 proline [lysosome] + 25 serine [lysosome] + 30 threonine [lysosome] + 3 tryptophan [lysosome] + 6 tyrosine [lysosome] + 27 valine [lysosome] | several | - | CTSK | -
(No9) | 7.6313e-07 prot_P07858 [extracellular] + pmet_HMR_5263 [lysosome] -> 209 ADP [lysosome] + 26 alanine [lysosome] + 7 arginine [lysosome] + 19 asparagine [lysosome] + 24 aspartate [lysosome] + 3 cysteine [lysosome] + 32 glutamate [lysosome] + 18 glutamine [lysosome] + 24 glycine [lysosome] + 13 histidine [lysosome] + 20 isoleucine [lysosome] + 51 leucine [lysosome] + 34 lysine [lysosome] + 10 methionine [lysosome] + 27 phenylalanine [lysosome] + 209 Pi [lysosome] + 19 proline [lysosome] + 25 serine [lysosome] + 30 threonine [lysosome] + 3 tryptophan [lysosome] + 6 tyrosine [lysosome] + 27 valine [lysosome] | several | - | CTSB | -
(No10) | 6.6677e-06 prot_O14773 [extracellular] + pmet_HMR_5263 [lysosome] -> 209 ADP [lysosome] + 26 alanine [lysosome] + 7 arginine [lysosome] + 19 asparagine [lysosome] + 24 aspartate [lysosome] + 3 cysteine [lysosome] + 32 glutamate [lysosome] + 18 glutamine [lysosome] + 24 glycine [lysosome] + 13 histidine [lysosome] + 20 isoleucine [lysosome] + 51 leucine [lysosome] + 34 lysine [lysosome] + 10 methionine [lysosome] + 27 phenylalanine [lysosome] + 209 Pi [lysosome] + 19 proline [lysosome] + 25 serine [lysosome] + 30 threonine [lysosome] + 3 tryptophan [lysosome] + 6 tyrosine [lysosome] + 27 valine [lysosome] | several | - | TPP1 | -
(No11) | 9.5785e-05 prot_Q9UBX1 [extracellular] + pmet_HMR_5263 [lysosome] -> 209 ADP [lysosome] + 26 alanine [lysosome] + 7 arginine [lysosome] + 19 asparagine [lysosome] + 24 aspartate [lysosome] + 3 cysteine [lysosome] + 32 glutamate [lysosome] + 18 glutamine [lysosome] + 24 glycine [lysosome] + 13 histidine [lysosome] + 20 isoleucine [lysosome] + 51 leucine [lysosome] + 34 lysine [lysosome] + 10 methionine [lysosome] + 27 phenylalanine [lysosome] + 209 Pi [lysosome] + 19 proline [lysosome] + 25 serine [lysosome] + 30 threonine [lysosome] + 3 tryptophan [lysosome] + 6 tyrosine [lysosome] + 27 valine [lysosome] | several | - | CTSF | -
(No12) | 7.6313e-07 prot_P43234 [extracellular] + pmet_HMR_5263 [lysosome] -> 209 ADP [lysosome] + 26 alanine [lysosome] + 7 arginine [lysosome] + 19 asparagine [lysosome] + 24 aspartate [lysosome] + 3 cysteine [lysosome] + 32 glutamate [lysosome] + 18 glutamine [lysosome] + 24 glycine [lysosome] + 13 histidine [lysosome] + 20 isoleucine [lysosome] + 51 leucine [lysosome] + 34 lysine [lysosome] + 10 methionine [lysosome] + 27 phenylalanine [lysosome] + 209 Pi [lysosome] + 19 proline [lysosome] + 25 serine [lysosome] + 30 threonine [lysosome] + 3 tryptophan [lysosome] + 6 tyrosine [lysosome] + 27 valine [lysosome] | several | - | CTSO | -
(arm) | 203 ATP + 203 H2O + haptoglobin -> pmet_HMR_5274 | lysosome | - | CTSA or LGMN or CTSZ or CTSH or CTSC or CTSD or CTSL or CTSK or CTSB or TPP1 or CTSF or CTSO | -
(No1) | 1.5632e-07 prot_P10619 [extracellular] + pmet_HMR_5274 [lysosome] -> 203 ADP [lysosome] + 30 alanine [lysosome] + 9 arginine [lysosome] + 21 asparagine [lysosome] + 25 aspartate [lysosome] + 12 cysteine [lysosome] + 25 glutamate [lysosome] + 17 glutamine [lysosome] + 31 glycine [lysosome] + 13 histidine [lysosome] + 18 isoleucine [lysosome] + 31 leucine [lysosome] + 35 lysine [lysosome] + 5 methionine [lysosome] + 8 phenylalanine [lysosome] + 203 Pi [lysosome] + 21 proline [lysosome] + 18 serine [lysosome] + 22 threonine [lysosome] + 8 tryptophan [lysosome] + 21 tyrosine [lysosome] + 36 valine [lysosome] | several | - | CTSA | -
(No2) | 6.0386e-06 prot_Q99538 [extracellular] + pmet_HMR_5274 [lysosome] -> 203 ADP [lysosome] + 30 alanine [lysosome] + 9 arginine [lysosome] + 21 asparagine [lysosome] + 25 aspartate [lysosome] + 12 cysteine [lysosome] + 25 glutamate [lysosome] + 17 glutamine [lysosome] + 31 glycine [lysosome] + 13 histidine [lysosome] + 18 isoleucine [lysosome] + 31 leucine [lysosome] + 35 lysine [lysosome] + 5 methionine [lysosome] + 8 phenylalanine [lysosome] + 203 Pi [lysosome] + 21 proline [lysosome] + 18 serine [lysosome] + 22 threonine [lysosome] + 8 tryptophan [lysosome] + 21 tyrosine [lysosome] + 36 valine [lysosome] | several | - | LGMN | -
(No3) | 4.5687e-05 prot_Q9UBR2 [extracellular] + pmet_HMR_5274 [lysosome] -> 203 ADP [lysosome] + 30 alanine [lysosome] + 9 arginine [lysosome] + 21 asparagine [lysosome] + 25 aspartate [lysosome] + 12 cysteine [lysosome] + 25 glutamate [lysosome] + 17 glutamine [lysosome] + 31 glycine [lysosome] + 13 histidine [lysosome] + 18 isoleucine [lysosome] + 31 leucine [lysosome] + 35 lysine [lysosome] + 5 methionine [lysosome] + 8 phenylalanine [lysosome] + 203 Pi [lysosome] + 21 proline [lysosome] + 18 serine [lysosome] + 22 threonine [lysosome] + 8 tryptophan [lysosome] + 21 tyrosine [lysosome] + 36 valine [lysosome] | several | - | CTSZ | -
(No4) | 0.00010979 prot_P09668 [extracellular] + pmet_HMR_5274 [lysosome] -> 203 ADP [lysosome] + 30 alanine [lysosome] + 9 arginine [lysosome] + 21 asparagine [lysosome] + 25 aspartate [lysosome] + 12 cysteine [lysosome] + 25 glutamate [lysosome] + 17 glutamine [lysosome] + 31 glycine [lysosome] + 13 histidine [lysosome] + 18 isoleucine [lysosome] + 31 leucine [lysosome] + 35 lysine [lysosome] + 5 methionine [lysosome] + 8 phenylalanine [lysosome] + 203 Pi [lysosome] + 21 proline [lysosome] + 18 serine [lysosome] + 22 threonine [lysosome] + 8 tryptophan [lysosome] + 21 tyrosine [lysosome] + 36 valine [lysosome] | several | - | CTSH | -
(No5) | 9.4805e-07 prot_P53634 [extracellular] + pmet_HMR_5274 [lysosome] -> 203 ADP [lysosome] + 30 alanine [lysosome] + 9 arginine [lysosome] + 21 asparagine [lysosome] + 25 aspartate [lysosome] + 12 cysteine [lysosome] + 25 glutamate [lysosome] + 17 glutamine [lysosome] + 31 glycine [lysosome] + 13 histidine [lysosome] + 18 isoleucine [lysosome] + 31 leucine [lysosome] + 35 lysine [lysosome] + 5 methionine [lysosome] + 8 phenylalanine [lysosome] + 203 Pi [lysosome] + 21 proline [lysosome] + 18 serine [lysosome] + 22 threonine [lysosome] + 8 tryptophan [lysosome] + 21 tyrosine [lysosome] + 36 valine [lysosome] | several | - | CTSC | -
(No6) | 8.8464e-06 prot_P07339 [extracellular] + pmet_HMR_5274 [lysosome] -> 203 ADP [lysosome] + 30 alanine [lysosome] + 9 arginine [lysosome] + 21 asparagine [lysosome] + 25 aspartate [lysosome] + 12 cysteine [lysosome] + 25 glutamate [lysosome] + 17 glutamine [lysosome] + 31 glycine [lysosome] + 13 histidine [lysosome] + 18 isoleucine [lysosome] + 31 leucine [lysosome] + 35 lysine [lysosome] + 5 methionine [lysosome] + 8 phenylalanine [lysosome] + 203 Pi [lysosome] + 21 proline [lysosome] + 18 serine [lysosome] + 22 threonine [lysosome] + 8 tryptophan [lysosome] + 21 tyrosine [lysosome] + 36 valine [lysosome] | several | - | CTSD | -